Pathway: Galactose metabolism - Halobacterium salinarum NRC-34001
KEGG pathway hanr00052
Organism: Halobacterium salinarum NRC-34001 (Prokaryotes > Archaea > Methanobacteriota > Halobacterium)
Projected from a reference pathway through KEGG orthologs, so not all of it need apply to this organism.
Class: Metabolism > Carbohydrate metabolism

[Reactions]
UDP-alpha-D-galactose <=> UDP-glucose. UDP-glucose <=> UDP-alpha-D-galactose (R00291, EC 5.1.3.2). Catalysed by UDP-glucose 4-epimerase: LJ422_03110.
D-Galactonate => 2-Dehydro-3-deoxy-D-galactonate. D-Galactonate <=> 2-Dehydro-3-deoxy-D-galactonate + H2O (R03033, EC 4.2.1.140). Catalysed by gluconate/galactonate dehydratase: LJ422_01860.
alpha-D-Glucose <=> alpha-D-Glucose 6-phosphate. ATP + alpha-D-Glucose <=> ADP + alpha-D-Glucose 6-phosphate (R01786, EC 2.7.1.2). Catalysed by glucokinase: LJ422_10635.
D-Glucose 1-phosphate <=> alpha-D-Glucose 6-phosphate (R00959, EC 5.4.2.2). Catalysed by phosphomannomutase / phosphoglucomutase: glmM (LJ422_08905).
